# Tryptophan metabolism - Labrenzia sp. PHM005
KEGG pathway labp00380
Organism: Labrenzia sp. PHM005 (Prokaryotes > Bacteria > Alphaproteobacteria > Labrenzia)
The steps and any description are KEGG's general ones. This genome's genes are matched to them by orthology.
Class: Metabolism > Amino acid metabolism

Reactions
  L-Tryptophan => L-Formylkynurenine. L-Tryptophan + Oxygen <=> L-Formylkynurenine (R00678, EC 1.13.11.11). Catalysed by tryptophan 2,3-dioxygenase: kynA (FJ695_08500).
  L-Formylkynurenine => L-Kynurenine. L-Formylkynurenine + H2O <=> Formate + L-Kynurenine (R01959, EC 3.5.1.9). Catalysed by arylformamidase: FJ695_16875.
  3-Hydroxy-L-kynurenine => 3-Hydroxyanthranilate. 3-Hydroxy-L-kynurenine + H2O <=> 3-Hydroxyanthranilate + L-Alanine (R02668, EC 3.7.1.3). Catalysed by kynureninase: kynU (FJ695_27455).
  L-Tryptophan => Indole. L-Tryptophan + H2O <=> Indole + Pyruvate + Ammonia (R00673, EC 4.1.99.1). Catalysed by tryptophanase: FJ695_08345.
  3-Hydroxyanthranilate => Cinnavalininate. 2 3-Hydroxyanthranilate + 4 Oxygen <=> Cinnavalininate + 2 Superoxide + 2 Hydrogen peroxide + 2 H+ (R02670, EC 1.11.1.21). Catalysed by catalase-peroxidase: katG (FJ695_23570).
  Indole-3-acetaldehyde => Indole-3-acetate. Indole-3-acetaldehyde + NAD+ + H2O <=> Indole-3-acetate + NADH + H+ (R02678, EC 1.2.1.3). Catalysed by aldehyde dehydrogenase (NAD+): FJ695_03235, FJ695_08850, FJ695_16860, FJ695_25380, FJ695_25625.
  (Indol-3-yl)acetamide => Indole-3-acetate. (Indol-3-yl)acetamide + H2O <=> Indole-3-acetate + Ammonia (R03096, EC 3.5.1.4, 3.5.1.-). Catalysed by amidase: FJ695_18140; indoleacetamide hydrolase: iaaH (FJ695_06260).
  3-Indoleacetonitrile => (Indol-3-yl)acetamide. (Indol-3-yl)acetamide <=> 3-Indoleacetonitrile + H2O (R04020, EC 4.2.1.84). Catalysed by nitrile hydratase subunit alpha: nthA (FJ695_22280); nitrile hydratase subunit beta: nthB (FJ695_22285).
  L-Formylkynurenine => Formylanthranilate. L-Formylkynurenine + H2O <=> Formylanthranilate + L-Alanine (R03936, EC 3.7.1.3). Catalysed by kynureninase: kynU.
  Formylanthranilate => Anthranilate. Formylanthranilate + H2O <=> Formate + Anthranilate (R00988, EC 3.5.1.9). Catalysed by arylformamidase: FJ695_16875.
  L-Kynurenine => Anthranilate. L-Kynurenine + H2O <=> Anthranilate + L-Alanine (R00987, EC 3.7.1.3). Catalysed by kynureninase: kynU.
  2-Oxoadipate => Glutaryl-CoA. 2-Oxoadipate + CoA + NAD+ <=> Glutaryl-CoA + CO2 + NADH + H+ (R01933, EC 1.2.1.-). Catalysed by dihydrolipoyl dehydrogenase: FJ695_01715, lpdA (FJ695_10150), lpdA (FJ695_10450), lpdA (FJ695_18975); 2-oxoglutarate dehydrogenase E2 component (dihydrolipoamide succinyltransferase): odhB (FJ695_01730).
  Glutaryl-CoA => Crotonoyl-CoA. Glutaryl-CoA + Electron-transferring flavoprotein <=> Crotonoyl-CoA + Reduced electron-transferring flavoprotein + CO2 (R02488, EC 1.3.8.6). Catalysed by glutaryl-CoA dehydrogenase: FJ695_02610.
  Crotonoyl-CoA => (S)-3-Hydroxybutanoyl-CoA. (S)-3-Hydroxybutanoyl-CoA <=> Crotonoyl-CoA + H2O (R03026, EC 4.2.1.17). Catalysed by enoyl-CoA hydratase: FJ695_02305; 3-hydroxyacyl-CoA dehydrogenase / enoyl-CoA hydratase / 3-hydroxybutyryl-CoA epimerase: FJ695_24745.
  (S)-3-Hydroxybutanoyl-CoA => Acetoacetyl-CoA. (S)-3-Hydroxybutanoyl-CoA + NAD+ <=> Acetoacetyl-CoA + NADH + H+ (R01975, EC 1.1.1.35). Catalysed by 3-hydroxyacyl-CoA dehydrogenase / enoyl-CoA hydratase / 3-hydroxybutyryl-CoA epimerase: FJ695_24745.
  Acetoacetyl-CoA => Acetyl-CoA. 2 Acetyl-CoA <=> CoA + Acetoacetyl-CoA (R00238, EC 2.3.1.9). Catalysed by acetyl-CoA C-acetyltransferase: FJ695_27330, FJ695_03490, FJ695_03690, FJ695_05410, FJ695_15615, FJ695_17835, FJ695_21865, FJ695_24740, FJ695_24900.
  5-Hydroxy-N-formylkynurenine => 5-Hydroxykynurenine. 5-Hydroxy-N-formylkynurenine + H2O <=> 5-Hydroxykynurenine + Formate (R04911, EC 3.5.1.9). Catalysed by arylformamidase: FJ695_16875.
  5-Hydroxyindoleacetaldehyde => 5-Hydroxyindoleacetate. 5-Hydroxyindoleacetaldehyde + NAD+ + H2O <=> 5-Hydroxyindoleacetate + H+ + NADH (R04903, EC 1.2.1.3). Catalysed by aldehyde dehydrogenase (NAD+): FJ695_03235, FJ695_08850, FJ695_16860, FJ695_25380, FJ695_25625.
